One subsystem of AGORA2 Streptococcus agalactiae CCUG 44140, a genome-scale metabolic model of Streptococcus agalactiae CCUG 44140, version 2.01: 5 reactions and 10 genes.

- (S)-2-Acetolactate + H+ => (R)-Acetoin + CO2 in the cytosol. acetolactate decarboxylase (EC 4.1.1.5), encoded by WP_000005478.1 or SAG0073_RS118975.
- (R)-Acetoin + CoA + NAD+ <=> Acetaldehyde + Acetyl-CoA + H+ + NADH in the cytosol. acetoin dehydrogenase complex (EC 2.3.1.190), encoded by SAG0073_RS113855 and SAG0073_RS113860 and SAG0073_RS113865 and SAG0073_RS113870.
- R R 2 3 Butanediol + NAD+ <=> (R)-Acetoin + H+ + NADH in the cytosol. R R butanediol dehydrogenase (EC 1.1.1.4), encoded by SAG0073_RS118390.
- Acetoacetyl-CoA + H+ + NADPH => (S)-3-hydroxybutanoyl-CoA(4-) + NADP+ in the cytosol. acetoacetyl-CoA reductase reversible, encoded by (SAG0073_RS116490 or WP_000153115.1) or (WP_000153115.1 or SAG0073_RS116490).
- H2O + NAD+ + Succinic semialdehyde <=> 2 H+ + NADH + Succinate in the cytosol. succinate-semialdehyde dehydrogenase (NAD), reversible (EC 1.2.1.16, 1.2.1.24), encoded by SAG0073_RS120145.

Genes: WP_000005478.1, SAG0073_RS118975, SAG0073_RS113855, SAG0073_RS113860, SAG0073_RS113865, SAG0073_RS113870, SAG0073_RS118390, SAG0073_RS116490, WP_000153115.1, SAG0073_RS120145

Subsystem: Butanoate metabolism